GCF_964250005.1 (pascalaldo/bigg_models_data): Metabolite Repair
Organism: an organism or community that the file does not name
6 reactions and 1 gene.
The model file names no subsystems; reactions are grouped by the subsystem or pathway that their identifiers have in BiGG, VMH, KEGG or MetaCyc, so a group may be only a fragment of its pathway.

1. NADH hydratase
   H2O + NADH -> (R)-NADHX  (cytosol)
   Genes: none (spontaneous)

2. NADHX epimerase
   Adenosine 5'-(3-{5-[(2S)-5-carbamoyl-2-hydroxy-3,4-dihydropyridin-1-yl]-5-deoxy-?-D-ribofuranosyl} dihydrogen diphosphate) <-> (R)-NADHX  (cytosol)
   Genes: CLOINNGCF_964250005_07425

3. NADHX dehydratase
   ADP + Adenosine 5'-(3-{5-[(2S)-5-carbamoyl-2-hydroxy-3,4-dihydropyridin-1-yl]-5-deoxy-?-D-ribofuranosyl} dihydrogen diphosphate) -> AMP + H+ + NADH + Phosphate  (cytosol)
   Genes: CLOINNGCF_964250005_07425

4. NADPH hydratase
   H2O + NADPH -> (R)-NADPHX  (cytosol)
   Genes: none (spontaneous)

5. NADPHX epimerase
   (R)-NADPHX <-> (S)-NADPHX  (cytosol)
   Genes: CLOINNGCF_964250005_07425

6. NADPHX dehydratase
   ADP + (S)-NADPHX -> AMP + H+ + NADPH + Phosphate  (cytosol)
   Genes: CLOINNGCF_964250005_07425